UDP-alpha-D-galactose biosynthesis in an organism or community that the file does not name
Subsystem of Clostridium_sp_M62 (aitorres2/Analysis-of-Metabolic-Interactions-in-a-Synthetic-Consortium-Including-Butyrogenic-Gut-Microbes), a genome-scale metabolic model of an organism or community that the file does not name. It holds 3 reactions and 1 gene.

reaction | equation | compartment | EC | gene rule | PMID
rxn00214_c0: UDPglucose 4-epimerase | UDP-glucose <-> UDP-galactose | cytosol | 5.1.3.2 | contig_7_1211_198 | -
rxn00295_c0: UDP-N-acetyl-D-glucosamine 4-epimerase | UDP-N-acetylglucosamine <-> UDP-N-acetyl-D-galactosamine | cytosol | 5.1.3.7 | contig_7_1211_198 | -
rxn02138_c0: dTDPglucose 4-epimerase | dTDPglucose <-> dTDP-galactose | cytosol | 5.1.3.2 | contig_7_1211_198 | -